Methionine and cysteine metabolism in Clostridium tyrobutyricum DSM 2637
Subsystem of AGORA2 Clostridium tyrobutyricum DSM 2637, a genome-scale metabolic model of Clostridium tyrobutyricum DSM 2637, version 2.01. It holds 21 reactions and 40 genes.

- O-Acetyl-L-homoserine + Reduced thioredoxin + thiosulfate(2-) <-> Acetate + H+ + L-homocysteine + Sulfite + Oxidized thioredoxin in the cytosol. O-Acetyl-L-homoserine acetate-lyase (EC 2.5.1.49), encoded by 1121342.3.peg.2097 or 1121342.3.peg.2274 or 1121342.3.peg.2294 or 1121342.3.peg.2992. MetaNetX MNXR93985.
- O-Acetyl-L-serine + Reduced thioredoxin + thiosulfate(2-) <-> Acetate + L-cysteine + H+ + Sulfite + Oxidized thioredoxin in the cytosol. cysteine synthase (Thiosulfate) (EC 2.5.1.47), encoded by 1121342.3.peg.309. MetaNetX MNXR82091.
- L-cysteine + H2O -> Hydrogen sulfide + Ammonium + Pyruvate in the cytosol. Cysteine Desulfhydrase (EC 4.4.1.1), encoded by g.207086.CDS.2596. MetaNetX MNXR82085.
- O-Acetyl-L-homoserine + Hydrogen sulfide -> Acetate + H+ + L-homocysteine in the cytosol. O-acetylhomoserine (thiol)-lyase (EC 2.5.1.49), encoded by 1121342.4.2119.peg or 1121342.4.2140.peg or 1121342.4.2264.peg or 1121342.4.435.peg. MetaNetX MNXR30666.
- L-homocysteine + L-serine -> L-cystathionine + H2O in the cytosol. Cystathionine Beta-Synthase (EC 4.2.1.22), encoded by 1121342.4.2151_8.peg or 1121342.4.889_5.peg. Rhea 10115; KEGG R01290; MetaNetX MNXR97019.
- L-cystathionine + H2O -> 2-Oxobutanoate + L-cysteine + Ammonium in the cytosol. Cystathionine G-Lyase (EC 4.4.1.1), encoded by g.207086.CDS.2596. Rhea 14008; KEGG R01001; MetaNetX MNXR97012.
- 5-Methyltetrahydrofolate + L-homocysteine -> H+ + L-methionine + 5,6,7,8-Tetrahydrofolate in the cytosol. Methionine Synthase (EC 2.1.1.13), encoded by 1121342.4.956.peg or 1121342.4.957.peg. Rhea 11175; KEGG R00946; MetaNetX MNXR101481.
- ATP + H2O + L-methionine -> S-Adenosyl-L-methionine + phosphate + Diphosphate in the cytosol. Methionine Adenosyltransferase (EC 2.5.1.6), encoded by g.207086.CDS.1728 or g.207086.CDS.28. Rhea 21083; KEGG R00177; MetaNetX MNXR101407.
- 5 Methyltetrahydropteroyltri L glutamate + S-Adenosyl-L-homocysteine + H+ <-> S-Adenosyl-L-methionine + Tetrahydropteroyltri L glutamate in the cytosol. Methyltransferase (EC 2.1.1.-), encoded by g.207086.CDS.579. MetaNetX MNXR29256.
- S-Adenosyl-L-methionine + DNA cytosine -> S-Adenosyl-L-homocysteine + DNA 5-methylcytosine + H+ in the cytosol. S-Adenosyl-L-methionine DNA cytosine-5--methyltransferase, encoded by g.207086.CDS.2999. MetaNetX MNXR59724.
- S-Adenosyl-L-homocysteine + H2O <-> Adenine + S-Ribosyl-L-homocysteine in the cytosol. S-adenosylhomocysteine nucleosidase reversible (EC 3.2.2.9), encoded by (g.207086.CDS.2676 or g.207086.CDS.914) and (g.207086.CDS.914 or g.207086.CDS.2676). MetaNetX MNXR579.
- S-Ribosyl-L-homocysteine -> 4,5-dihydroxy-2,3-pentanedione + L-homocysteine in the cytosol. S-ribosylhomocysteine cleavage enzyme (EC 4.4.1.21), encoded by g.207086.CDS.2637. MetaNetX MNXR4623.
- 5 Methyltetrahydropteroyltri L glutamate + L-homocysteine -> L-methionine + Tetrahydropteroyltri L glutamate in the cytosol. 5 methyltetrahydropteroyltriglutamate homocysteine S methyltransferase (EC 2.1.1.14), encoded by 1121342.4.2375_18.peg or 1121342.4.2896_20.peg or 1121342.4.2897_20.peg. MetaNetX MNXR7613.
- L-Methionine Sulfoxide + Reduced thioredoxin <-> H2O + L-methionine + Oxidized thioredoxin in the cytosol. L-methionine-S-oxide reductase, reversible (EC 1.8.4.13, 1.8.4.14), encoded by g.207086.CDS.2384. MetaNetX MNXR83306.
- O-Acetyl-L-serine + Hydrogen sulfide -> Acetate + L-cysteine + H+ in the cytosol. cysteine synthase (EC 2.5.1.47), encoded by 1121342.4.2151_8.peg or 1121342.4.889_5.peg. MetaNetX MNXR30965.
- Hydrogen sulfide + O-Succinyl-L-homoserine -> H+ + L-homocysteine + Succinate in the cytosol. O-succinylhomoserine lyase (H2S), irreversible (EC 4.2.99.9), encoded by g.207086.CDS.2583 or g.207086.CDS.1450 or g.207086.CDS.2869 or g.207086.CDS.2172 or g.207086.CDS.2511 or g.207086.CDS.2023. MetaNetX MNXR32404.
- L-homoserine + Succinyl-CoA -> CoA + O-Succinyl-L-homoserine in the cytosol. homoserine O-succinyltransferase (EC 2.3.1.46), encoded by 1121342.4.166.peg or 1121342.4.954.peg. MetaNetX MNXR3051.
- 3-Mercaptolactate + NAD+ <-> H+ + 3-mercaptopyruvate + NADH in the cytosol. 3-Mercaptolactate:NAD+ Oxidoreductase (EC 1.1.1.27), encoded by g.207086.CDS.1940 or g.207086.CDS.2532. MetaNetX MNXR69411.
- hydrogen cyanide + 3-mercaptopyruvate -> H+ + Pyruvate + thiocyanate in the cytosol. 3-Mercaptopyruvate Sulfurtransferase (EC 2.8.1.2), encoded by g.207086.CDS.1134. KEGG R03106; MetaNetX MNXR101422.
- Acetyl-CoA + L-serine -> O-Acetyl-L-serine + CoA in the cytosol. Serine acetyltransferase (EC 2.3.1.30), encoded by 1121342.4.2350_3.peg or 1121342.4.890_1.peg. MetaNetX MNXR4808.
- L-serine -> Ammonium + Pyruvate in the cytosol. L-Serine Ammonia-Lyase Ec:4.3.1.17, encoded by g.207086.CDS.47 and g.207086.CDS.378. MetaNetX MNXR84190.

Genes: g.207086.CDS.579, g.207086.CDS.2676, g.207086.CDS.914, 1121342.4.2119.peg, 1121342.4.2140.peg, 1121342.4.2264.peg, 1121342.4.435.peg, 1121342.3.peg.2097, 1121342.3.peg.2274, 1121342.3.peg.2294, 1121342.3.peg.2992, g.207086.CDS.2999, g.207086.CDS.2596, 1121342.4.2151_8.peg, 1121342.4.889_5.peg, 1121342.3.peg.309, 1121342.4.166.peg, 1121342.4.954.peg, g.207086.CDS.1940, g.207086.CDS.2532, g.207086.CDS.1134, g.207086.CDS.1728, g.207086.CDS.28, 1121342.4.956.peg, 1121342.4.957.peg, g.207086.CDS.2384, 1121342.4.2375_18.peg, 1121342.4.2896_20.peg, 1121342.4.2897_20.peg, g.207086.CDS.2637, 1121342.4.2350_3.peg, 1121342.4.890_1.peg, g.207086.CDS.2583, g.207086.CDS.1450, g.207086.CDS.2869, g.207086.CDS.2172, g.207086.CDS.2511, g.207086.CDS.2023, g.207086.CDS.47, g.207086.CDS.378